Pathway: Nitrogen metabolism - Streptococcus pneumoniae TIGR4 (virulent serotype 4)
KEGG pathway spn00910
Organism: Streptococcus pneumoniae TIGR4 (virulent serotype 4) (Prokaryotes > Bacteria > Bacilli > Streptococcus)
Derived from the reference map by orthology, which does not show that the pathway is active here.
Class: Metabolism > Energy metabolism

## Reactions
  Carbamoyl phosphate => Carbamate. ATP + Carbamate <=> ADP + Carbamoyl phosphate (R01395, EC 2.7.2.2). Catalysed by carbamate kinase: arcC (SP_2151).
  Ammonia => L-Glutamine. ATP + L-Glutamate + Ammonia <=> ADP + Orthophosphate + L-Glutamine (R00253, EC 6.3.1.2). Catalysed by glutamine synthetase: glnA (SP_0502).
  L-Glutamate <=> Ammonia. L-Glutamate + NADP+ + H2O <=> 2-Oxoglutarate + Ammonia + NADPH + H+ (R00248, EC 1.4.1.4). Catalysed by glutamate dehydrogenase (NADP+): gdhA (SP_1306).
  CO2 => HCO3-. HCO3- + H+ <=> CO2 + H2O (R10092, EC 4.2.1.1). Catalysed by carbonic anhydrase: SP_0024.
